A KEGG organism pathway
Organism: Klebsiella variicola 342 (Prokaryotes > Bacteria > Enterobacteria > Klebsiella) (part 3 of 11)
The steps and any description are KEGG's general ones. This genome's genes are matched to them by orthology.

Reaction sequence 15:
Step 9: Enoylpimeloyl-[acp] methyl ester <=> Pimeloyl-[acyl-carrier protein] methyl ester. Enoylpimeloyl-[acp] methyl ester + NADPH + H+ <=> Pimeloyl-[acyl-carrier protein] methyl ester + NADP+ (R10122, EC 1.3.1.10). Catalysed by enoyl-[acyl-carrier protein] reductase I: fabI.
Step 10: Pimeloyl-[acyl-carrier protein] methyl ester <=> Pimeloyl-[acyl-carrier protein]. Pimeloyl-[acyl-carrier protein] methyl ester + H2O <=> Pimeloyl-[acyl-carrier protein] + Methanol (R09725, EC 3.1.1.85). Catalysed by pimeloyl-[acyl-carrier protein] methyl ester esterase: KPK_0333.

Reaction sequence 16:
Step 1: GTP <=> 2,5-Diamino-6-(5-phospho-D-ribosylamino)pyrimidin-4(3H)-one. GTP + 4 H2O <=> Formate + 2,5-Diamino-6-(5-phospho-D-ribosylamino)pyrimidin-4(3H)-one + 2 Orthophosphate (R00425, EC 3.5.4.25). Catalysed by GTP cyclohydrolase II: ribA (KPK_3161).
Step 2: 2,5-Diamino-6-(5-phospho-D-ribosylamino)pyrimidin-4(3H)-one <=> 5-Amino-6-(5'-phosphoribosylamino)uracil. 2,5-Diamino-6-(5-phospho-D-ribosylamino)pyrimidin-4(3H)-one + H2O <=> 5-Amino-6-(5'-phosphoribosylamino)uracil + Ammonia (R03459, EC 3.5.4.26). Catalysed by diaminohydroxyphosphoribosylaminopyrimidine deaminase / 5-amino-6-(5-phosphoribosylamino)uracil reductase: ribD (KPK_4318).
Step 3: 5-Amino-6-(5'-phosphoribosylamino)uracil <=> 5-Amino-6-(5'-phospho-D-ribitylamino)uracil. 5-Amino-6-(5'-phospho-D-ribitylamino)uracil + NADP+ <=> 5-Amino-6-(5'-phosphoribosylamino)uracil + NADPH + H+ (R03458, EC 1.1.1.193). Catalysed by diaminohydroxyphosphoribosylaminopyrimidine deaminase / 5-amino-6-(5-phosphoribosylamino)uracil reductase: ribD.
Step 4: 5-Amino-6-(5'-phospho-D-ribitylamino)uracil <=> 5-Amino-6-(1-D-ribitylamino)uracil. 5-Amino-6-(5'-phospho-D-ribitylamino)uracil + H2O <=> 5-Amino-6-(1-D-ribitylamino)uracil + Orthophosphate (R07280, EC 3.1.3.104). Catalysed by FMN hydrolase / 5-amino-6-(5-phospho-D-ribitylamino)uracil phosphatase: ybjI (KPK_3689); FMN hydrolase / 5-amino-6-(5-phospho-D-ribitylamino)uracil phosphatase: KPK_5367.
Step 5: New starting compound: D-Ribulose 5-phosphate <=> L-3,4-Dihydroxybutan-2-one 4-phosphate. D-Ribulose 5-phosphate <=> L-3,4-Dihydroxybutan-2-one 4-phosphate + Formate (R07281, EC 4.1.99.12). Catalysed by 3,4-dihydroxy 2-butanone 4-phosphate synthase: ribB (KPK_0668).
Step 6: 5-Amino-6-(1-D-ribitylamino)uracil + L-3,4-Dihydroxybutan-2-one 4-phosphate <=> 6,7-Dimethyl-8-(D-ribityl)lumazine. 5-Amino-6-(1-D-ribitylamino)uracil + L-3,4-Dihydroxybutan-2-one 4-phosphate <=> 6,7-Dimethyl-8-(D-ribityl)lumazine + 2 H2O + Orthophosphate (R04457, EC 2.5.1.78). Catalysed by 6,7-dimethyl-8-ribityllumazine synthase: ribH (KPK_4317).
Step 7: 6,7-Dimethyl-8-(D-ribityl)lumazine <=> Riboflavin. 2 6,7-Dimethyl-8-(D-ribityl)lumazine <=> Riboflavin + 5-Amino-6-(1-D-ribitylamino)uracil (R00066, EC 2.5.1.9). Catalysed by riboflavin synthase: ribE (KPK_2347).
Step 8: Riboflavin <=> FMN. ATP + Riboflavin <=> ADP + FMN (R00549, EC 2.7.1.26). Catalysed by riboflavin kinase / FMN adenylyltransferase: ribF (KPK_4736).
Step 9: FMN <=> FAD. ATP + FMN <=> Diphosphate + FAD (R00161, EC 2.7.7.2). Catalysed by riboflavin kinase / FMN adenylyltransferase: ribF.

Reaction sequence 17:
Step 1: Chorismate <=> Isochorismate (R01717, EC 5.4.4.2). Catalysed by isochorismate synthase: entC (KPK_3967); menaquinone-specific isochorismate synthase: menF (KPK_1486).
Step 2: Isochorismate <=> 2-Succinyl-5-enolpyruvyl-6-hydroxy-3-cyclohexene-1-carboxylate. Isochorismate + 2-Oxoglutarate <=> 2-Succinyl-5-enolpyruvyl-6-hydroxy-3-cyclohexene-1-carboxylate + CO2 (R08165, EC 2.2.1.9). Catalysed by 2-succinyl-5-enolpyruvyl-6-hydroxy-3-cyclohexene-1-carboxylate synthase: menD (KPK_1487).
Step 3: 2-Succinyl-5-enolpyruvyl-6-hydroxy-3-cyclohexene-1-carboxylate <=> (1R,6R)-6-Hydroxy-2-succinylcyclohexa-2,4-diene-1-carboxylate. 2-Succinyl-5-enolpyruvyl-6-hydroxy-3-cyclohexene-1-carboxylate <=> (1R,6R)-6-Hydroxy-2-succinylcyclohexa-2,4-diene-1-carboxylate + Pyruvate (R08166, EC 4.2.99.20). Catalysed by 2-succinyl-6-hydroxy-2,4-cyclohexadiene-1-carboxylate synthase: KPK_1488.
Step 4: (1R,6R)-6-Hydroxy-2-succinylcyclohexa-2,4-diene-1-carboxylate <=> 2-Succinylbenzoate. 2-Succinylbenzoate + H2O <=> (1R,6R)-6-Hydroxy-2-succinylcyclohexa-2,4-diene-1-carboxylate (R04031, EC 4.2.1.113). Catalysed by o-succinylbenzoate synthase: menC (KPK_1490).
Step 5: 2-Succinylbenzoate <=> 2-Succinylbenzoyl-CoA. ATP + 2-Succinylbenzoate + CoA <=> AMP + Diphosphate + 2-Succinylbenzoyl-CoA (R04030, EC 6.2.1.26). Catalysed by o-succinylbenzoate---CoA ligase: menE (KPK_1491).
Step 6: 2-Succinylbenzoyl-CoA <=> 1,4-Dihydroxy-2-naphthoyl-CoA. 2-Succinylbenzoyl-CoA <=> 1,4-Dihydroxy-2-naphthoyl-CoA + H2O (R07263, EC 4.1.3.36). Catalysed by naphthoate synthase: menB (KPK_1489).
Step 7: 1,4-Dihydroxy-2-naphthoyl-CoA <=> 1,4-Dihydroxy-2-naphthoate. 1,4-Dihydroxy-2-naphthoyl-CoA + H2O <=> 1,4-Dihydroxy-2-naphthoate + CoA (R07262, EC 3.1.2.28). Catalysed by 1,4-dihydroxy-2-naphthoyl-CoA hydrolase: ydiI (KPK_2163).
Step 8: 1,4-Dihydroxy-2-naphthoate + all-trans-Polyprenyl diphosphate <=> Demethylmenaquinol. all-trans-Polyprenyl diphosphate + 1,4-Dihydroxy-2-naphthoate <=> Demethylmenaquinol + Diphosphate + CO2 (R10757, EC 2.5.1.74). Catalysed by 1,4-dihydroxy-2-naphthoate polyprenyltransferase: menA (KPK_5454).
Step 9: Demethylmenaquinol <=> Menaquinol. Demethylmenaquinol + S-Adenosyl-L-methionine <=> Menaquinol + S-Adenosyl-L-homocysteine (R09736, EC 2.1.1.163). Catalysed by demethylmenaquinone methyltransferase / 2-methoxy-6-polyprenyl-1,4-benzoquinol methylase: ubiE (KPK_5344).

Reaction sequence 18:
Step 1: D-Glyceraldehyde 3-phosphate + Pyruvate <=> 1-Deoxy-D-xylulose 5-phosphate. Pyruvate + D-Glyceraldehyde 3-phosphate <=> 1-Deoxy-D-xylulose 5-phosphate + CO2 (R05636, EC 2.2.1.7). Catalysed by 1-deoxy-D-xylulose-5-phosphate synthase: dxs (KPK_4312).
Step 2: 1-Deoxy-D-xylulose 5-phosphate <=> 2-C-Methyl-D-erythritol 4-phosphate. 2-C-Methyl-D-erythritol 4-phosphate + NADP+ <=> 1-Deoxy-D-xylulose 5-phosphate + NADPH + H+ (R05688, EC 1.1.1.267). Catalysed by 1-deoxy-D-xylulose-5-phosphate reductoisomerase: dxr (KPK_4547).
Step 3: 2-C-Methyl-D-erythritol 4-phosphate <=> 4-(Cytidine 5'-diphospho)-2-C-methyl-D-erythritol. 2-C-Methyl-D-erythritol 4-phosphate + CTP <=> 4-(Cytidine 5'-diphospho)-2-C-methyl-D-erythritol + Diphosphate (R05633, EC 2.7.7.60). Catalysed by 2-C-methyl-D-erythritol 4-phosphate cytidylyltransferase: ispD (KPK_1014).
Step 4: 4-(Cytidine 5'-diphospho)-2-C-methyl-D-erythritol <=> 2-Phospho-4-(cytidine 5'-diphospho)-2-C-methyl-D-erythritol. 4-(Cytidine 5'-diphospho)-2-C-methyl-D-erythritol + ATP <=> 2-Phospho-4-(cytidine 5'-diphospho)-2-C-methyl-D-erythritol + ADP (R05634, EC 2.7.1.148). Catalysed by 4-diphosphocytidyl-2-C-methyl-D-erythritol kinase: ispE (KPK_2066).
Step 5: 2-Phospho-4-(cytidine 5'-diphospho)-2-C-methyl-D-erythritol <=> 2-C-Methyl-D-erythritol 2,4-cyclodiphosphate. 2-Phospho-4-(cytidine 5'-diphospho)-2-C-methyl-D-erythritol <=> 2-C-Methyl-D-erythritol 2,4-cyclodiphosphate + CMP (R05637, EC 4.6.1.12). Catalysed by 2-C-methyl-D-erythritol 2,4-cyclodiphosphate synthase: ispF (KPK_1015).
Step 6: 2-C-Methyl-D-erythritol 2,4-cyclodiphosphate <=> 1-Hydroxy-2-methyl-2-butenyl 4-diphosphate. 2-C-Methyl-D-erythritol 2,4-cyclodiphosphate + 2 Reduced ferredoxin <=> 1-Hydroxy-2-methyl-2-butenyl 4-diphosphate + H2O + 2 Oxidized ferredoxin (R08689, EC 1.17.7.1). Catalysed by (E)-4-hydroxy-3-methylbut-2-enyl-diphosphate synthase: ispG (KPK_1275). Alternatively: 1-Hydroxy-2-methyl-2-butenyl 4-diphosphate + H2O + Oxidized flavodoxin <=> 2-C-Methyl-D-erythritol 2,4-cyclodiphosphate + Reduced flavodoxin (R10859, EC 1.17.7.3). Catalysed by (E)-4-hydroxy-3-methylbut-2-enyl-diphosphate synthase: ispG.
Step 7: 1-Hydroxy-2-methyl-2-butenyl 4-diphosphate <=> Isopentenyl diphosphate. 1-Hydroxy-2-methyl-2-butenyl 4-diphosphate + 2 Reduced ferredoxin + 2 H+ <=> Isopentenyl diphosphate + 2 Oxidized ferredoxin + H2O (R05884, EC 1.17.7.4). Catalysed by 4-hydroxy-3-methylbut-2-en-1-yl diphosphate reductase: ispH (KPK_4732).
Step 8: Isopentenyl diphosphate <=> Dimethylallyl diphosphate (R01123, EC 5.3.3.2). Catalysed by isopentenyl-diphosphate Delta-isomerase: idi (KPK_0781).

Reaction sequence 19:
Step 1: Phenylacetic acid <=> Phenylacetyl-CoA. ATP + Phenylacetic acid + CoA <=> AMP + Diphosphate + Phenylacetyl-CoA (R02539, EC 6.2.1.30). Catalysed by phenylacetate-CoA ligase: paaK (KPK_2990).
Step 2: Phenylacetyl-CoA <=> 2-(1,2-Epoxy-1,2-dihydrophenyl)acetyl-CoA. Phenylacetyl-CoA + Oxygen + NADPH + H+ <=> 2-(1,2-Epoxy-1,2-dihydrophenyl)acetyl-CoA + H2O + NADP+ (R09838, EC 1.14.13.149). Catalysed by ring-1,2-phenylacetyl-CoA epoxidase subunit PaaA: paaA (KPK_3000); ring-1,2-phenylacetyl-CoA epoxidase subunit PaaB: paaB (KPK_2999); ring-1,2-phenylacetyl-CoA epoxidase subunit PaaC: paaC (KPK_2998); ring-1,2-phenylacetyl-CoA epoxidase subunit PaaD: paaD (KPK_2997); ring-1,2-phenylacetyl-CoA epoxidase subunit PaaE: paaE (KPK_2996).
Step 3: 2-(1,2-Epoxy-1,2-dihydrophenyl)acetyl-CoA <=> 2-Oxepin-2(3H)-ylideneacetyl-CoA (R09837, EC 5.3.3.18). Catalysed by 2-(1,2-epoxy-1,2-dihydrophenyl)acetyl-CoA isomerase: paaG (KPK_2994).
Step 4: 2-Oxepin-2(3H)-ylideneacetyl-CoA <=> 3-Oxo-5,6-dehydrosuberyl-CoA semialdehyde. 2-Oxepin-2(3H)-ylideneacetyl-CoA + H2O <=> 3-Oxo-5,6-dehydrosuberyl-CoA semialdehyde (R09836, EC 3.3.2.12). Catalysed by oxepin-CoA hydrolase / 3-oxo-5,6-dehydrosuberyl-CoA semialdehyde dehydrogenase: maoC (KPK_3001).
Step 5: 3-Oxo-5,6-dehydrosuberyl-CoA semialdehyde <=> 3-Oxo-5,6-dehydrosuberyl-CoA. 3-Oxo-5,6-dehydrosuberyl-CoA semialdehyde + NADP+ + H2O <=> 3-Oxo-5,6-dehydrosuberyl-CoA + NADPH + H+ (R09820, EC 1.2.1.91). Catalysed by oxepin-CoA hydrolase / 3-oxo-5,6-dehydrosuberyl-CoA semialdehyde dehydrogenase: maoC.
Step 6: 3-Oxo-5,6-dehydrosuberyl-CoA <=> 5-Carboxy-2-pentenoyl-CoA. 3-Oxo-5,6-dehydrosuberyl-CoA + CoA <=> 5-Carboxy-2-pentenoyl-CoA + Acetyl-CoA (R09839, EC 2.3.1.223). Catalysed by 3-oxo-5,6-didehydrosuberyl-CoA/3-oxoadipyl-CoA thiolase: paaJ (KPK_2991); 2-(1,2-epoxy-1,2-dihydrophenyl)acetyl-CoA isomerase: paaG.
Step 7: 5-Carboxy-2-pentenoyl-CoA <=> (3S)-3-Hydroxyadipyl-CoA. 5-Carboxy-2-pentenoyl-CoA + H2O <=> (3S)-3-Hydroxyadipyl-CoA (R06942, EC 4.2.1.17). Catalysed by enoyl-CoA hydratase: paaF; 3-hydroxyacyl-CoA dehydrogenase / enoyl-CoA hydratase / 3-hydroxybutyryl-CoA epimerase: fadJ; 3-hydroxyacyl-CoA dehydrogenase / enoyl-CoA hydratase / 3-hydroxybutyryl-CoA epimerase / enoyl-CoA isomerase: fadB.
Step 8: (3S)-3-Hydroxyadipyl-CoA <=> 3-Oxoadipyl-CoA. (3S)-3-Hydroxyadipyl-CoA + NAD+ <=> 3-Oxoadipyl-CoA + NADH + H+ (R06941, EC 1.1.1.157, 1.1.1.35). Catalysed by 3-hydroxybutyryl-CoA dehydrogenase: KPK_2275, paaH (KPK_2993); 3-hydroxyacyl-CoA dehydrogenase / enoyl-CoA hydratase / 3-hydroxybutyryl-CoA epimerase: fadJ; 3-hydroxyacyl-CoA dehydrogenase / enoyl-CoA hydratase / 3-hydroxybutyryl-CoA epimerase / enoyl-CoA isomerase: fadB.
Step 9: 3-Oxoadipyl-CoA <=> Succinyl-CoA. Succinyl-CoA + Acetyl-CoA <=> CoA + 3-Oxoadipyl-CoA (R00829, EC 2.3.1.16, 2.3.1.174). Catalysed by acetyl-CoA acyltransferase: fadI, KPK_1840, fadA; 3-oxo-5,6-didehydrosuberyl-CoA/3-oxoadipyl-CoA thiolase: paaJ.

Reaction sequence 20 (genes listed for only part of it):
Step 1: Sulfur-carrier protein <=> Adenylyl-[sulfur-carrier protein]. Sulfur-carrier protein + ATP <=> Adenylyl-[sulfur-carrier protein] + Diphosphate (R07459, EC 2.7.7.73). Catalysed by sulfur carrier protein ThiS adenylyltransferase: thiF (KPK_5300).
Step 2: Adenylyl-[sulfur-carrier protein] <=> Thiocarboxy-[sulfur-carrier protein]. [Enzyme]-S-sulfanylcysteine + Adenylyl-[sulfur-carrier protein] + Reduced acceptor <=> AMP + Thiocarboxy-[sulfur-carrier protein] + [Enzyme]-cysteine + Acceptor (R07461, EC 2.8.1.4). Catalysed by tRNA uracil 4-sulfurtransferase: thiI (KPK_4309).
Step 3: New starting compound: L-Tyrosine <=> Iminoglycine. L-Tyrosine + S-Adenosyl-L-methionine + Reduced acceptor <=> Iminoglycine + 4-Cresol + 5'-Deoxyadenosine + L-Methionine + Acceptor (R10246, EC 4.1.99.19). Catalysed by 2-iminoacetate synthase: thiH (KPK_5303).
Step 4: 1-Deoxy-D-xylulose 5-phosphate + Iminoglycine + Thiocarboxy-[sulfur-carrier protein] <=> 2-[(2R,5Z)-2-Carboxy-4-methylthiazol-5(2H)-ylidene]ethyl phosphate. 1-Deoxy-D-xylulose 5-phosphate + Iminoglycine + Thiocarboxy-[sulfur-carrier protein] <=> 2-[(2R,5Z)-2-Carboxy-4-methylthiazol-5(2H)-ylidene]ethyl phosphate + Sulfur-carrier protein + 2 H2O (R10247, EC 2.8.1.10). Catalysed by thiazole synthase: thiG (KPK_5302).
Step 5: 2-[(2R,5Z)-2-Carboxy-4-methylthiazol-5(2H)-ylidene]ethyl phosphate <=> 2-(2-Carboxy-4-methylthiazol-5-yl)ethyl phosphate. Reaction R09977. No gene is listed for this step.
Step 6: New starting compound: Aminoimidazole ribotide <=> 4-Amino-2-methyl-5-(phosphooxymethyl)pyrimidine. Aminoimidazole ribotide + S-Adenosyl-L-methionine <=> 4-Amino-2-methyl-5-(phosphooxymethyl)pyrimidine + 5'-Deoxyadenosine + L-Methionine + Formate + CO (R03472, EC 4.1.99.17). Catalysed by phosphomethylpyrimidine synthase: thiC (KPK_5298).
Step 7: 4-Amino-2-methyl-5-(phosphooxymethyl)pyrimidine <=> 4-Amino-5-hydroxymethyl-2-methylpyrimidine diphosphate. ATP + 4-Amino-2-methyl-5-(phosphooxymethyl)pyrimidine <=> ADP + 4-Amino-5-hydroxymethyl-2-methylpyrimidine diphosphate (R04509, EC 2.7.4.7). Catalysed by hydroxymethylpyrimidine/phosphomethylpyrimidine kinase: thiD (KPK_1619).
Step 8: 4-Amino-5-hydroxymethyl-2-methylpyrimidine diphosphate + 2-(2-Carboxy-4-methylthiazol-5-yl)ethyl phosphate <=> Thiamin monophosphate. 4-Amino-5-hydroxymethyl-2-methylpyrimidine diphosphate + 2-(2-Carboxy-4-methylthiazol-5-yl)ethyl phosphate <=> Thiamin monophosphate + Diphosphate + CO2 (R10712, EC 2.5.1.3). Catalysed by thiamine-phosphate pyrophosphorylase: thiE (KPK_5299).
Step 9: Thiamin monophosphate <=> Thiamin diphosphate. ATP + Thiamin monophosphate <=> ADP + Thiamin diphosphate (R00617, EC 2.7.4.16). Catalysed by thiamine-monophosphate kinase: thiL (KPK_4315).

Reaction sequence 21:
Step 1: ADP <=> dADP. dADP + Thioredoxin disulfide + H2O <=> Thioredoxin + ADP (R02017, EC 1.17.4.1). Catalysed by ribonucleoside-diphosphate reductase alpha chain: nrdE (KPK_1121), nrdA (KPK_1509); ribonucleoside-diphosphate reductase beta chain: nrdF (KPK_1120), nrdB (KPK_1508).
Step 2: dADP <=> dATP. ATP + dADP <=> ADP + dATP (R01137, EC 2.7.4.6). Catalysed by nucleoside-diphosphate kinase: ndk (KPK_1271).
Step 3: New starting compound: GDP <=> dGDP. dGDP + Thioredoxin disulfide + H2O <=> GDP + Thioredoxin (R02019, EC 1.17.4.1). Catalysed by ribonucleoside-diphosphate reductase alpha chain: nrdE, nrdA; ribonucleoside-diphosphate reductase beta chain: nrdF, nrdB.
Step 4: dGDP <=> dGTP. ATP + dGDP <=> ADP + dGTP (R01857, EC 2.7.4.6). Catalysed by nucleoside-diphosphate kinase: ndk.
Step 5: New starting compound: CDP <=> dCDP. dCDP + Thioredoxin disulfide + H2O <=> Thioredoxin + CDP (R02024, EC 1.17.4.1). Catalysed by ribonucleoside-diphosphate reductase alpha chain: nrdE, nrdA; ribonucleoside-diphosphate reductase beta chain: nrdF, nrdB.
Step 6: dCDP <=> dCTP. ATP + dCDP <=> ADP + dCTP (R02326, EC 2.7.4.6). Catalysed by nucleoside-diphosphate kinase: ndk.
Step 7: New starting compound: UDP <=> dUDP. dUDP + Thioredoxin disulfide + H2O <=> Thioredoxin + UDP (R02018, EC 1.17.4.1). Catalysed by ribonucleoside-diphosphate reductase alpha chain: nrdE, nrdA; ribonucleoside-diphosphate reductase beta chain: nrdF, nrdB.
Step 8: dUDP <=> dUTP. ATP + dUDP <=> ADP + dUTP (R02331, EC 2.7.4.6). Catalysed by nucleoside-diphosphate kinase: ndk.

Reaction sequence 22:
Step 1: Oxaloacetate <=> Phosphoenolpyruvate. ATP + Oxaloacetate <=> ADP + Phosphoenolpyruvate + CO2 (R00341, EC 4.1.1.49). Catalysed by phosphoenolpyruvate carboxykinase (ATP): pckA (KPK_0343), KPK_2024.
Step 2: Phosphoenolpyruvate <=> 2-Phospho-D-glycerate. Reaction R00658 (eno), as in step 9 of reaction sequence 11.
Step 3: 2-Phospho-D-glycerate <=> 3-Phospho-D-glycerate. Reaction R01518 (gpmA, gpmI, KPK_4763), as in step 8 of reaction sequence 11.
Step 4: 3-Phospho-D-glycerate <=> 3-Phospho-D-glyceroyl phosphate. Reaction R01512 (pgk), as in step 7 of reaction sequence 11.
Step 5: 3-Phospho-D-glyceroyl phosphate <=> D-Glyceraldehyde 3-phosphate. Reaction R01061 (gap, gapC, gapA), as in step 6 of reaction sequence 11.
Step 6: D-Glyceraldehyde 3-phosphate <=> Glycerone phosphate. Reaction R01015 (tpiA), as in step 5 of reaction sequence 11.
Step 7: Glycerone phosphate + D-Glyceraldehyde 3-phosphate <=> D-Fructose 1,6-bisphosphate. Reaction R01068 (fbaA, KPK_4337, KPK_5486, fbaB), as in step 4 of reaction sequence 11.
Step 8: D-Fructose 1,6-bisphosphate <=> D-Fructose 6-phosphate. D-Fructose 1,6-bisphosphate + H2O <=> D-Fructose 6-phosphate + Orthophosphate (R00762, EC 3.1.3.11). Catalysed by fructose-1,6-bisphosphatase II: glpX (KPK_0095); fructose-1,6-bisphosphatase I: fbp (KPK_5039).

Reaction sequence 23:
Step 1: Benzoate <=> (1R,6S)-1,6-Dihydroxycyclohexa-2,4-diene-1-carboxylate. Benzoate + NADH + H+ + Oxygen <=> (1R,6S)-1,6-Dihydroxycyclohexa-2,4-diene-1-carboxylate + NAD+ (R05621, EC 1.14.12.10). Catalysed by benzoate/toluate 1,2-dioxygenase subunit alpha: cbeA (KPK_2484); benzoate/toluate 1,2-dioxygenase subunit beta: cbeB (KPK_2485); benzoate/toluate 1,2-dioxygenase reductase component: cbeC (KPK_2486).
Step 2: (1R,6S)-1,6-Dihydroxycyclohexa-2,4-diene-1-carboxylate <=> Catechol. (1R,6S)-1,6-Dihydroxycyclohexa-2,4-diene-1-carboxylate + NAD+ <=> Catechol + NADH + CO2 + H+ (R00813, EC 1.3.1.25). Catalysed by dihydroxycyclohexadiene carboxylate dehydrogenase: cbeD (KPK_2488).
Step 3: New starting compound: Toluate <=> cis-1,2-Dihydroxy-4-methylcyclohexa-3,5-diene-1-carboxylate. Toluate + Oxygen + NADH + H+ <=> cis-1,2-Dihydroxy-4-methylcyclohexa-3,5-diene-1-carboxylate + NAD+ (R05290, EC 1.14.12.-). Catalysed by benzoate/toluate 1,2-dioxygenase subunit alpha: cbeA; benzoate/toluate 1,2-dioxygenase subunit beta: cbeB; benzoate/toluate 1,2-dioxygenase reductase component: cbeC.
Step 4: cis-1,2-Dihydroxy-4-methylcyclohexa-3,5-diene-1-carboxylate <=> 4-Methylcatechol. cis-1,2-Dihydroxy-4-methylcyclohexa-3,5-diene-1-carboxylate + NAD+ <=> 4-Methylcatechol + CO2 + NADH + H+ (R05292, EC 1.3.1.67). Catalysed by dihydroxycyclohexadiene carboxylate dehydrogenase: cbeD.
Step 5: New starting compound: o-Toluate <=> 1,2-Dihydroxy-6-methylcyclohexa-3,5-dienecarboxylate. o-Toluate + Oxygen + NADH + H+ <=> 1,2-Dihydroxy-6-methylcyclohexa-3,5-dienecarboxylate + NAD+ (R05428, EC 1.14.12.-). Catalysed by benzoate/toluate 1,2-dioxygenase subunit alpha: cbeA; benzoate/toluate 1,2-dioxygenase subunit beta: cbeB; benzoate/toluate 1,2-dioxygenase reductase component: cbeC.
Step 6: 1,2-Dihydroxy-6-methylcyclohexa-3,5-dienecarboxylate <=> 2,3-Dihydroxytoluene. 1,2-Dihydroxy-6-methylcyclohexa-3,5-dienecarboxylate + NAD+ <=> 2,3-Dihydroxytoluene + NADH + CO2 + H+ (R05314, EC 1.3.1.68). Catalysed by dihydroxycyclohexadiene carboxylate dehydrogenase: cbeD.
Step 7: New starting compound: m-Methylbenzoate <=> 1,6-Dihydroxy-5-methylcyclohexa-2,4-dienecarboxylate. m-Methylbenzoate + NADH + Oxygen + H+ <=> 1,6-Dihydroxy-5-methylcyclohexa-2,4-dienecarboxylate + NAD+ (R05665, EC 1.14.12.-). Catalysed by benzoate/toluate 1,2-dioxygenase subunit alpha: cbeA; benzoate/toluate 1,2-dioxygenase subunit beta: cbeB; benzoate/toluate 1,2-dioxygenase reductase component: cbeC.
Step 8: 1,6-Dihydroxy-5-methylcyclohexa-2,4-dienecarboxylate <=> 2,3-Dihydroxytoluene. 1,6-Dihydroxy-5-methylcyclohexa-2,4-dienecarboxylate + NAD+ <=> 2,3-Dihydroxytoluene + CO2 + NADH + H+ (R05309, EC 1.3.1.-). Catalysed by dihydroxycyclohexadiene carboxylate dehydrogenase: cbeD.

Reaction sequence 24:
Step 1: L-Glutamyl-tRNA(Glu) <=> (S)-4-Amino-5-oxopentanoate. Reaction R04109 (hemA), as in step 2 of reaction sequence 9.
Step 2: (S)-4-Amino-5-oxopentanoate <=> 5-Aminolevulinate. Reaction R02272 (hemL), as in step 3 of reaction sequence 9.
Step 3: 5-Aminolevulinate <=> Porphobilinogen. Reaction R00036 (hemB), as in step 4 of reaction sequence 9.
Step 4: Porphobilinogen <=> Hydroxymethylbilane. Reaction R00084 (hemC), as in step 5 of reaction sequence 9.
Step 5: Hydroxymethylbilane <=> Uroporphyrinogen III. Reaction R03165 (hemD), as in step 6 of reaction sequence 9.
Step 6: Uroporphyrinogen III <=> Precorrin 2. 2 S-Adenosyl-L-methionine + Uroporphyrinogen III <=> 2 S-Adenosyl-L-homocysteine + Precorrin 2 (R03194, EC 2.1.1.107). Catalysed by uroporphyrin-III C-methyltransferase / precorrin-2 dehydrogenase / sirohydrochlorin ferrochelatase: cysG (KPK_0362), cysF (KPK_1008); uroporphyrin-III C-methyltransferase: KPK_5376.
Step 7: Precorrin 2 <=> Sirohydrochlorin. Precorrin 2 + NAD+ <=> Sirohydrochlorin + NADH + H+ (R03947, EC 1.3.1.76). Catalysed by uroporphyrin-III C-methyltransferase / precorrin-2 dehydrogenase / sirohydrochlorin ferrochelatase: cysG, cysF.
Step 8: Sirohydrochlorin <=> Siroheme. Siroheme + 2 H+ <=> Fe2+ + Sirohydrochlorin (R02864, EC 4.99.1.4). Catalysed by uroporphyrin-III C-methyltransferase / precorrin-2 dehydrogenase / sirohydrochlorin ferrochelatase: cysG, cysF.

Reaction sequence 25:
Step 1: Chorismate <=> 4-Hydroxybenzoate. 4-Hydroxybenzoate + Pyruvate <=> Chorismate (R01302, EC 4.1.3.40). Catalysed by chorismate lyase: ubiC (KPK_5249).
Step 2: 4-Hydroxybenzoate + all-trans-Polyprenyl diphosphate <=> 4-Hydroxy-3-polyprenylbenzoate. all-trans-Polyprenyl diphosphate + 4-Hydroxybenzoate <=> 4-Hydroxy-3-polyprenylbenzoate + Diphosphate (R05000, EC 2.5.1.39). Catalysed by 4-hydroxybenzoate polyprenyltransferase: ubiA (KPK_5248).
Step 3: 4-Hydroxy-3-polyprenylbenzoate <=> 2-Polyprenylphenol. 2-Polyprenylphenol + CO2 <=> 4-Hydroxy-3-polyprenylbenzoate (R04985, EC 4.1.1.98). Catalysed by 4-hydroxy-3-polyprenylbenzoate decarboxylase: ubiD (KPK_5336); flavin prenyltransferase: kpdB (KPK_1025), ubiX (KPK_1443).
Step 4: 2-Polyprenylphenol <=> 2-Polyprenyl-6-hydroxyphenol. 2-Polyprenylphenol + Prephenate + Acceptor <=> 2-Polyprenyl-6-hydroxyphenol + Phenylpyruvate + CO2 + Reduced acceptor (R13439, EC 1.97.1.15). Catalysed by 2-(all-trans-polyprenyl)phenol 6-hydroxylase (prephenate) UbiU: KPK_0557; 2-(all-trans-polyprenyl)phenol 6-hydroxylase (prephenate) UbiV: KPK_0556.
Step 5: 2-Polyprenyl-6-hydroxyphenol <=> 2-Polyprenyl-6-methoxyphenol. 2-Polyprenyl-6-hydroxyphenol + S-Adenosyl-L-methionine <=> 2-Polyprenyl-6-methoxyphenol + S-Adenosyl-L-homocysteine (R08769, EC 2.1.1.222). Catalysed by 2-polyprenyl-6-hydroxyphenyl methylase / 3-demethylubiquinone-9 3-methyltransferase: ubiG (KPK_1510).
Step 6: 2-Polyprenyl-6-methoxyphenol <=> 2-Methoxy-6-all-trans-polyprenyl-1,4-benzoquinol. 2-Polyprenyl-6-methoxyphenol + Prephenate + Acceptor <=> 2-Methoxy-6-all-trans-polyprenyl-1,4-benzoquinol + Phenylpyruvate + CO2 + Reduced acceptor (R13440, EC 1.97.1.15). Catalysed by 2-(all-trans-polyprenyl)phenol 6-hydroxylase (prephenate) UbiU: KPK_0557; 2-(all-trans-polyprenyl)phenol 6-hydroxylase (prephenate) UbiV: KPK_0556.
Step 7: 2-Methoxy-6-all-trans-polyprenyl-1,4-benzoquinol <=> 5-Methoxy-2-methyl-3-(all-trans-polyprenyl)benzene-1,4-diol. S-Adenosyl-L-methionine + 2-Methoxy-6-all-trans-polyprenyl-1,4-benzoquinol <=> S-Adenosyl-L-homocysteine + 5-Methoxy-2-methyl-3-(all-trans-polyprenyl)benzene-1,4-diol (R09737, EC 2.1.1.201). Catalysed by demethylmenaquinone methyltransferase / 2-methoxy-6-polyprenyl-1,4-benzoquinol methylase: ubiE.
Step 8: 5-Methoxy-2-methyl-3-(all-trans-polyprenyl)benzene-1,4-diol <=> 3-Demethylubiquinol. 5-Methoxy-2-methyl-3-(all-trans-polyprenyl)benzene-1,4-diol + Prephenate + Acceptor <=> 3-Demethylubiquinol + Phenylpyruvate + CO2 + Reduced acceptor (R13441, EC 1.97.1.15). Catalysed by 2-(all-trans-polyprenyl)phenol 6-hydroxylase (prephenate) UbiU: KPK_0557; 2-(all-trans-polyprenyl)phenol 6-hydroxylase (prephenate) UbiV: KPK_0556.
Step 9: 3-Demethylubiquinol <=> Ubiquinol. S-Adenosyl-L-methionine + 3-Demethylubiquinol <=> S-Adenosyl-L-homocysteine + Ubiquinol (R12657, EC 2.1.1.64). Catalysed by 2-polyprenyl-6-hydroxyphenyl methylase / 3-demethylubiquinone-9 3-methyltransferase: ubiG.

Reaction sequence 26:
Step 1: GTP <=> Formamidopyrimidine nucleoside triphosphate. Reaction R00428 (folE), as in step 1 of reaction sequence 3.
Step 2: Formamidopyrimidine nucleoside triphosphate <=> 2,5-Diaminopyrimidine nucleoside triphosphate. Reaction R05046 (folE), as in step 2 of reaction sequence 3.
Step 3: 2,5-Diaminopyrimidine nucleoside triphosphate <=> 2,5-Diamino-6-(5'-triphosphoryl-3',4'-trihydroxy-2'-oxopentyl)-amino-4-oxopyrimidine. Reaction R05048 (folE), as in step 3 of reaction sequence 3.
Step 4: 2,5-Diamino-6-(5'-triphosphoryl-3',4'-trihydroxy-2'-oxopentyl)-amino-4-oxopyrimidine <=> 7,8-Dihydroneopterin 3'-triphosphate. Reaction R04639 (folE), as in step 4 of reaction sequence 3.
Step 5: 7,8-Dihydroneopterin 3'-triphosphate <=> 6-Carboxy-5,6,7,8-tetrahydropterin. 7,8-Dihydroneopterin 3'-triphosphate + H2O <=> 6-Carboxy-5,6,7,8-tetrahydropterin + Acetaldehyde + Triphosphate (R09959, EC 4.1.2.50). Catalysed by 6-pyruvoyltetrahydropterin/6-carboxytetrahydropterin synthase: queD (KPK_1003).
Step 6: 6-Carboxy-5,6,7,8-tetrahydropterin <=> 7-Carboxy-7-carbaguanine. 6-Carboxy-5,6,7,8-tetrahydropterin <=> 7-Carboxy-7-carbaguanine + Ammonia (R10002, EC 4.3.99.3). Catalysed by 7-carboxy-7-deazaguanine synthase: KPK_1002.
Step 7: 7-Carboxy-7-carbaguanine <=> 7-Cyano-7-carbaguanine. 2 ATP + Ammonia + 7-Carboxy-7-carbaguanine <=> 2 AMP + 2 Diphosphate + 7-Cyano-7-carbaguanine (R09978, EC 6.3.4.20). Catalysed by 7-cyano-7-deazaguanine synthase: queC (KPK_4276).
Step 8: 7-Cyano-7-carbaguanine <=> 7-Aminomethyl-7-carbaguanine. 7-Aminomethyl-7-carbaguanine + 2 NADP+ <=> 7-Cyano-7-carbaguanine + 2 NADPH + 2 H+ (R07605, EC 1.7.1.13). Catalysed by 7-cyano-7-deazaguanine reductase: queF (KPK_0985).

Reaction sequence 27:
Step 1: Phosphoenolpyruvate + D-Erythrose 4-phosphate <=> 2-Dehydro-3-deoxy-D-arabino-heptonate 7-phosphate. Phosphoenolpyruvate + D-Erythrose 4-phosphate + H2O <=> 2-Dehydro-3-deoxy-D-arabino-heptonate 7-phosphate + Orthophosphate (R01826, EC 2.5.1.54). Catalysed by 3-deoxy-7-phosphoheptulonate synthase: aroF (KPK_1198), aroH (KPK_2156), aroG (KPK_3811).
Step 2: 2-Dehydro-3-deoxy-D-arabino-heptonate 7-phosphate <=> 3-Dehydroquinate. 2-Dehydro-3-deoxy-D-arabino-heptonate 7-phosphate <=> 3-Dehydroquinate + Orthophosphate (R03083, EC 4.2.3.4). Catalysed by 3-dehydroquinate synthase: aroB (KPK_0356).
Step 3: 3-Dehydroquinate <=> 3-Dehydroshikimate. 3-Dehydroquinate <=> 3-Dehydroshikimate + H2O (R03084, EC 4.2.1.10). Catalysed by 3-dehydroquinate dehydratase I: aroD (KPK_4669); 3-dehydroquinate dehydratase II: aroQ (KPK_0454).
Step 4: 3-Dehydroshikimate <=> Shikimate. Shikimate + NADP+ <=> 3-Dehydroshikimate + NADPH + H+ (R02413, EC 1.1.1.25). Catalysed by shikimate dehydrogenase: aroE (KPK_0434), KPK_5273.
Step 5: Shikimate <=> Shikimate 3-phosphate. ATP + Shikimate <=> ADP + Shikimate 3-phosphate (R02412, EC 2.7.1.71). Catalysed by shikimate kinase: aroK (KPK_0355), aroL (KPK_4354).
Step 6: Shikimate 3-phosphate <=> 5-O-(1-Carboxyvinyl)-3-phosphoshikimate. Phosphoenolpyruvate + Shikimate 3-phosphate <=> Orthophosphate + 5-O-(1-Carboxyvinyl)-3-phosphoshikimate (R03460, EC 2.5.1.19). Catalysed by 3-phosphoshikimate 1-carboxyvinyltransferase: aroA (KPK_3623).
Step 7: 5-O-(1-Carboxyvinyl)-3-phosphoshikimate <=> Chorismate. 5-O-(1-Carboxyvinyl)-3-phosphoshikimate <=> Chorismate + Orthophosphate (R01714, EC 4.2.3.5). Catalysed by chorismate synthase: aroC (KPK_1420).

Reaction sequence 28:
Step 1: D-Erythrose 4-phosphate <=> 4-Phospho-D-erythronate. D-Erythrose 4-phosphate + NAD+ + H2O <=> 4-Phospho-D-erythronate + NADH + H+ (R01825, EC 1.2.1.72). Catalysed by D-erythrose 4-phosphate dehydrogenase: epd (KPK_0743).
Step 2: 4-Phospho-D-erythronate <=> 2-Oxo-3-hydroxy-4-phosphobutanoate. 4-Phospho-D-erythronate + NAD+ <=> 2-Oxo-3-hydroxy-4-phosphobutanoate + NADH + H+ (R04210, EC 1.1.1.290). Catalysed by erythronate-4-phosphate dehydrogenase: pdxB (KPK_1434).
Step 3: 2-Oxo-3-hydroxy-4-phosphobutanoate <=> O-Phospho-4-hydroxy-L-threonine. O-Phospho-4-hydroxy-L-threonine + 2-Oxoglutarate <=> 2-Oxo-3-hydroxy-4-phosphobutanoate + L-Glutamate (R05085, EC 2.6.1.52). Catalysed by phosphoserine aminotransferase: serC (KPK_3624).

This pathway is Metabolic pathways - Klebsiella variicola 342.
KEGG pathway kpe01100
